One subsystem of KBase model GCF_000242455.2, a genome-scale metabolic model of Singulisphaera acidiphila DSM 18658: 9 reactions and 10 genes.
The model file names no subsystems; reactions are grouped by the subsystem or pathway that their identifiers have in BiGG, VMH, KEGG or MetaCyc, so a group may be only a fragment of its pathway.

1. (S)-lactaldehyde:NAD+ oxidoreductase, EC 1.2.1.-, 1.2.1.21, 1.2.1.22
   H2O + NAD + L-Lactaldehyde <-> NADH + 2 H+ + L-Lactate  (cytosol)
   Genes: SINAC_RS11585 and SINAC_RS11395

2. (S)-Lactate:ferricytochrome-c 2-oxidoreductase, EC 1.1.2.3
   2 Cytochrome c3+ + L-Lactate <-> Pyruvate + 2 H+ + 2 Cytochrome c2+  (cytosol)
   Genes: SINAC_RS08640

3. (R)-Lactate:ferricytochrome-c 2-oxidoreductase, EC 1.1.2.4
   2 Cytochrome c3+ + D-Lactate <-> Pyruvate + 2 H+ + 2 Cytochrome c2+  (cytosol)
   Genes: SINAC_RS13640

4. (R)-Lactate:NAD+ oxidoreductase, EC 1.1.1.28
   NAD + D-Lactate <-> NADH + Pyruvate + H+  (cytosol)
   Genes: SINAC_RS13640

5. ATP:pyruvate,phosphate phosphotransferase, EC 2.7.9.1
   ATP + Phosphate + Pyruvate <-> PPi + AMP + Phosphoenolpyruvate + 2 H+  (cytosol)
   Genes: SINAC_RS31635

6. (S)-malate:NAD+ oxidoreductase (decarboxylating), EC 1.1.1.38, 1.1.1.39
   NAD + L-Malate -> NADH + CO2 + Pyruvate  (cytosol)
   Genes: SINAC_RS23085

7. Acetyl phosphate phosphohydrolase, EC 3.6.1.7
   H2O + Acetylphosphate -> Phosphate + Acetate + H+  (cytosol)
   Genes: SINAC_RS29955

8. (R)-S-Lactoylglutathione hydrolase, EC 3.1.2.6
   H2O + (R)-S-Lactoylglutathione -> GSH + H+ + D-Lactate  (cytosol)
   Genes: SINAC_RS32975

9. (R)-S-Lactoylglutathione methylglyoxal-lyase (isomerizing), EC 4.4.1.5
   (R)-S-Lactoylglutathione <-> GSH + 2-Oxopropanal  (cytosol)
   Genes: SINAC_RS01065 and SINAC_RS23185

Genes: SINAC_RS13640, SINAC_RS08640, SINAC_RS11585, SINAC_RS11395, SINAC_RS31635, SINAC_RS23085, SINAC_RS29955, SINAC_RS32975, SINAC_RS01065, SINAC_RS23185

Subsystem: Pyruvate metabolism